One subsystem of output_orthofinder_from_UTI89 (PaulineGHG/aucomana), a genome-scale metabolic model of an organism or community that the file does not name: 6 reactions and 10 genes.

1. NAD-dependent malic enzyme
   (S)-malate + NAD+ -> pyruvate + CO2 + NADH  (cytosol)
   Genes: ECIAI1_1483

2. pyruvate dehydrogenase
   pyruvate + CoA + NAD+ -> acetyl-CoA + CO2 + NADH  (cytosol)
   Genes: (ECIAI1_0911) or (ECIAI1_0113)

3. fumarate hydratase class II
   (S)-malate <-> H2O + fumarate  (cytosol)
   Genes: (ECIAI1_1663) or (ECIAI1_4352) or (ECIAI1_1662)

4. flavoprotein subunit of fumarate reductase
   a rhodoquinol + fumarate -> a rhodoquinone + succinate  (cytosol)
   Genes: ECIAI1_4391

5. succinyl-CoA synthetase
   succinate + CoA + ATP <-> succinyl-CoA + ADP + phosphate  (cytosol)
   Genes: (ECIAI1_0702) or (ECIAI1_0701)

6. putative conserved protein
   (R)-methylmalonyl-CoA <-> succinyl-CoA  (cytosol)
   Genes: ECIAI1_3037

Subsystem: anaerobic energy metabolism (invertebrates, mitochondrial)